Path2Models BMID000000141445: Citrate cycle (TCA cycle)
Organism: Rhodobacter sphaeroides (strain ATCC 17029 / ATH 2.4.9)
26 reactions and 37 genes.
The model assigns no subsystems; reactions are grouped by the KEGG pathway of their KEGG reaction, so a group may be only a fragment of its pathway. Arrows are two-way because the pipeline did not curate directions.

1. oxalosuccinate carboxy-lyase (2-oxoglutarate-forming) (MNXR5404_i), EC 1.1.1.41, 1.1.1.42, 4.1.1.-
   H(+) + oxalatosuccinate(3-) ⇌ CO(2) + 2-oxoglutarate  (intracellular)
   Genes: Rsph17029_0210 or Rsph17029_2099

2. R00621 (MNXR59171_i), EC 1.2.4.2
   2 H(+) + 2-oxoglutarate + Thiamine diphosphate ⇌ CO(2) + 3-Carboxy-1-hydroxypropyl-ThPP  (intracellular)
   Genes: Rsph17029_2625 or Rsph17029_1614 or Rsph17029_2622 or Rsph17029_2624

3. R03316 (MNXR59473_i), EC 1.2.4.2
   [Dihydrolipoyllysine-residue succinyltransferase] S-succinyldihydrolipoyllysine + Thiamine diphosphate ⇌ 3-Carboxy-1-hydroxypropyl-ThPP + Enzyme N6-(lipoyl)lysine  (intracellular)
   Genes: Rsph17029_2625 or Rsph17029_1614 or Rsph17029_2622 or Rsph17029_2624

4. R03270 (MNXR59470_i), EC 1.2.4.1
   H(+) + [Dihydrolipoyllysine-residue acetyltransferase] S-acetyldihydrolipoyllysine + Thiamine diphosphate ⇌ 2-Hydroxyethyl-ThPP + Enzyme N6-(lipoyl)lysine  (intracellular)
   Genes: Rsph17029_1148 or Rsph17029_1149 or Rsph17029_1147 or Rsph17029_1614 or Rsph17029_2622

5. pyruvate:thiamin diphosphate acetaldehydetransferase (decarboxylating) (MNXR59103_i), EC 1.2.4.1, 2.2.1.6, 4.1.1.1
   H(+) + H(+) + pyruvate + Thiamine diphosphate ⇌ CO(2) + 2-Hydroxyethyl-ThPP  (intracellular)
   Genes: Rsph17029_1148 or Rsph17029_1149 or Rsph17029_1293 or Rsph17029_1294 or Rsph17029_3892 or Rsph17029_1147 or Rsph17029_1614 or Rsph17029_2622 or MetaCyc_GHC8_1168_MONOMER or MetaCyc_GHC8_1169_MONOMER

6. ATP:oxaloacetate carboxy-lyase (transphosphorylating;phosphoenolpyruvate-forming) (MNXR4383_i), EC 4.1.1.49
   CO(2) + ADP + phosphoenolpyruvate ⇌ ATP + oxaloacetate  (intracellular)
   Genes: Rsph17029_0313 or MetaCyc_GHC8_322_MONOMER

7. acetyl-CoA:oxaloacetate C-acetyltransferase (thioester-hydrolysing) (MNXR1298_i), EC 2.3.3.1, 2.3.3.3, 4.1.3.7
   H2O + acetyl-CoA(4-) + oxaloacetate ⇌ H(+) + CoA + citrate  (intracellular)
   Genes: Rsph17029_0704 or MetaCyc_GHC8_718_MONOMER

8. citrate hydro-lyase (cis-aconitate-forming) (MNXR443_i), EC 4.2.1.3, 4.2.1.4
   H2O + cis-aconitate(3-) ⇌ citrate  (intracellular)
   Genes: Rsph17029_0452 or MetaCyc_GHC8_463_MONOMER

9. acetyl-CoA:oxaloacetate C-acetyltransferase [(pro-S)-carboxymethyl-forming, ADP-phosphorylating] (MNXR389_i), EC 2.3.3.8, 4.1.3.6
   CoA + citrate + ATP ⇌ acetyl-CoA(4-) + oxaloacetate + ADP + phosphate  (intracellular)
   Genes: Rsph17029_0704

10. acetyl-CoA:enzyme N6-(dihydrolipoyl)lysine S-acetyltransferase (MNXR15075_i), EC 2.3.1.12
   dihydrolipoylprotein + acetyl-CoA(4-) ⇌ CoA + [Dihydrolipoyllysine-residue acetyltransferase] S-acetyldihydrolipoyllysine  (intracellular)
   Genes: Rsph17029_1147 or Rsph17029_1148 or Rsph17029_1149 or Rsph17029_1614 or Rsph17029_2622

11. pyruvate:ferredoxin 2-oxidoreductase (CoA-acetylating) (MNXR56605_i), EC 1.2.7.-, 1.2.7.1
   H(+) + CO(2) + reduced ferredoxin + acetyl-CoA(4-) ⇌ CoA + oxidized ferredoxin + pyruvate  (intracellular)
   Genes: Rsph17029_1147 or Rsph17029_1148 or Rsph17029_1149 or Rsph17029_1614 or Rsph17029_2622

12. 2-oxoglutarate:ferredoxin oxidoreductase (decarboxylating) (MNXR3972_i), EC 1.2.7.3
   2 H(+) + CO(2) + 2 reduced ferredoxin + succinyl-CoA(5-) ⇌ CoA + 2 oxidized ferredoxin + 2-oxoglutarate  (intracellular)
   Genes: Rsph17029_1614 or Rsph17029_2622 or Rsph17029_2624 or Rsph17029_2625

13. Isocitrate:NAD+ oxidoreductase (decarboxylating) (MNXR31728_i), EC 1.1.1.286, 1.1.1.41
   NAD(+) + isocitrate(3-) ⇌ NADH(2-) + CO(2) + 2-oxoglutarate  (intracellular)
   Genes: Rsph17029_0210 or Rsph17029_2099

14. GTP:oxaloacetate carboxy-lyase (adding GTP;phosphoenolpyruvate-forming) (MNXR55831_i), EC 4.1.1.32
   H(+) + oxaloacetate + GTP ⇌ CO(2) + GDP(2-) + phosphoenolpyruvate  (intracellular)
   Genes: Rsph17029_0313

15. ITP:oxaloacetate carboxy-lyase (adding ITP; phosphoenolpyruvate-forming) (MNXR57656_i), EC 4.1.1.32, 4.1.1.49
   H(+) + CO(2) + phosphoenolpyruvate + IDP ⇌ ITP(3-) + oxaloacetate  (intracellular)
   Genes: Rsph17029_0313

16. Succinate:CoA ligase (IDP-forming) (MNXR59181_i), EC 6.2.1.4
   H(+) + phosphate + IDP + succinyl-CoA(5-) ⇌ CoA + succinate(2-) + ITP(3-)  (intracellular)
   Genes: Rsph17029_2626 or Rsph17029_2627

17. Succinate:CoA ligase (ADP-forming) (MNXR4958_i), EC 6.2.1.4, 6.2.1.5
   ADP + phosphate + succinyl-CoA(5-) ⇌ CoA + succinate(2-) + ATP  (intracellular)
   Genes: Rsph17029_2626 or Rsph17029_2627

18. Succinate:CoA ligase (GDP-forming) (MNXR55927_i), EC 6.2.1.4
   H(+) + CoA + succinate(2-) + GTP ⇌ GDP(2-) + phosphate + succinyl-CoA(5-)  (intracellular)
   Genes: Rsph17029_2626 or Rsph17029_2627

19. succinyl-CoA:enzyme N6-(dihydrolipoyl)lysine S-succinyltransferase (MNXR15076_i), EC 2.3.1.61
   dihydrolipoylprotein + succinyl-CoA(5-) ⇌ CoA + [Dihydrolipoyllysine-residue succinyltransferase] S-succinyldihydrolipoyllysine  (intracellular)
   Genes: Rsph17029_2624 or Rsph17029_1614 or Rsph17029_2622 or Rsph17029_2625

20. Succinate:ubiquinone oxidoreductase (MNXR35686_i), EC 1.3.5.1
   succinate(2-) + Ubiquinone ⇌ Ubiquinol + fumarate(2-)  (intracellular)
   Genes: Rsph17029_2634 or Rsph17029_2635 or Rsph17029_2636 or Rsph17029_2639 or Rsph17029_3884 or Rsph17029_3885 or Rsph17029_3886 or Rsph17029_3887

21. (S)-malate hydro-lyase (fumarate-forming) (MNXR2338_i), EC 4.2.1.2
   H2O + fumarate(2-) ⇌ (S)-malate  (intracellular)
   Genes: Rsph17029_0812 or MetaCyc_GHC8_828_MONOMER

22. (S)-malate:NAD+ oxidoreductase (MNXR3464_i), EC 1.1.1.299, 1.1.1.37, 1.1.1.38
   H(+) + NADH(2-) + oxaloacetate ⇌ NAD(+) + (S)-malate  (intracellular)
   Genes: Rsph17029_2628 or MetaCyc_GHC8_2669_MONOMER

23. enzyme N6-(dihydrolipoyl)lysine:NAD+ oxidoreductase (MNXR60456_i), EC 1.8.1.4
   H(+) + NADH(2-) + Enzyme N6-(lipoyl)lysine ⇌ dihydrolipoylprotein + NAD(+)  (intracellular)
   Genes: Rsph17029_1614 or Rsph17029_2622 or Rsph17029_2624 or Rsph17029_2625 or Rsph17029_2954 or Rsph17029_1147 or Rsph17029_1148 or Rsph17029_1149

24. Pyruvate:carbon-dioxide ligase (ADP-forming) (MNXR4112_i), EC 6.4.1.1
   pyruvate + ATP + bicarbonate ⇌ H(+) + oxaloacetate + ADP + phosphate  (intracellular)
   Genes: Rsph17029_0765 or MetaCyc_GHC8_781_MONOMER

25. Isocitrate:NADP+ oxidoreductase (MNXR35657_i), EC 1.1.1.42
   H(+) + oxalatosuccinate(3-) + NADPH ⇌ NADP(+) + isocitrate(3-)  (intracellular)
   Genes: Rsph17029_0210 or Rsph17029_2099

26. isocitrate hydro-lyase (cis-aconitate-forming) (MNXR30609_i), EC 4.2.1.3
   H2O + cis-aconitate(3-) ⇌ isocitrate(3-)  (intracellular)
   Genes: Rsph17029_0452

Genes: Rsph17029_1148, Rsph17029_1149, Rsph17029_1293, Rsph17029_1294, Rsph17029_3892, Rsph17029_1147, Rsph17029_1614, Rsph17029_2622, MetaCyc_GHC8_1168_MONOMER, MetaCyc_GHC8_1169_MONOMER, Rsph17029_2624, Rsph17029_2625, Rsph17029_2954, Rsph17029_0313, MetaCyc_GHC8_322_MONOMER, Rsph17029_2626, Rsph17029_2627, Rsph17029_0210, Rsph17029_2099, Rsph17029_0812, MetaCyc_GHC8_828_MONOMER, Rsph17029_0452, MetaCyc_GHC8_463_MONOMER, Rsph17029_0704, MetaCyc_GHC8_718_MONOMER, Rsph17029_2628, MetaCyc_GHC8_2669_MONOMER, Rsph17029_0765, MetaCyc_GHC8_781_MONOMER, Rsph17029_2634, Rsph17029_2635, Rsph17029_2636, Rsph17029_2639, Rsph17029_3884, Rsph17029_3885, Rsph17029_3886, Rsph17029_3887